AGORA2 Helicobacter pylori GAM250AFi: Methionine and cysteine metabolism
Organism: Helicobacter pylori GAM250AFi
13 reactions and 11 genes.
Reactions are grouped by the subsystem they have in other AGORA2 strains.

- hydrogen cyanide + 3-mercaptopyruvate → H+ + Pyruvate + thiocyanate in the cytoplasm. 3-Mercaptopyruvate Sulfurtransferase (EC 2.8.1.2), encoded by HMPREF1411_RS09800 or WP_001155617.1 or WP_025448342.1. KEGG R03106; MetaNetX MNXR101422.
- L-Methionine Sulfoxide + Reduced thioredoxin ⇌ H2O + L-methionine + Oxidized thioredoxin in the cytoplasm. L-methionine-S-oxide reductase, reversible (EC 1.8.4.13, 1.8.4.14), encoded by HMPREF1411_RS06650. MetaNetX MNXR83306.
- ATP + H2O + L-methionine → S-Adenosyl-L-methionine + phosphate + Diphosphate in the cytoplasm. Methionine Adenosyltransferase (EC 2.5.1.6), encoded by HMPREF1411_RS06510. Rhea 21083; KEGG R00177; MetaNetX MNXR101407.
- 3 S-Adenosyl-L-methionine ⇌ 3 5-Methylthioadenosine + 4 H+ + Nicotianamine in the cytoplasm. S-adenosyl-L-methionine:S-adenosyl-L-methionine 3-amino-3-carboxypropyltransferase, encoded by WP_025448364.1.
- O-Acetyl-L-serine + Reduced thioredoxin + thiosulfate(2-) ⇌ Acetate + L-cysteine + H+ + Sulfite + Oxidized thioredoxin in the cytoplasm. cysteine synthase (Thiosulfate) (EC 2.5.1.47), encoded by WP_025448364.1. MetaNetX MNXR82091.
- L-cysteine + H2O → Hydrogen sulfide + Ammonium + Pyruvate in the cytoplasm. Cysteine Desulfhydrase (EC 4.4.1.1), encoded by HMPREF1411_RS09295. MetaNetX MNXR82085.
- O-Acetyl-L-serine + Hydrogen sulfide → Acetate + L-cysteine + H+ in the cytoplasm. cysteine synthase (EC 2.5.1.47), encoded by 1159039.3.889_8.peg. MetaNetX MNXR30965.
- 3-mercaptopyruvate + Sulfite → Pyruvate + thiosulfate(2-) in the cytoplasm. 3-Mercaptopyruvate:Cyanide Sulfurtransferase (EC 2.8.1.2), encoded by WP_025448342.1 or WP_001155617.1 or HMPREF1411_RS09800. Rhea 21743; KEGG R03105.
- S-Ribosyl-L-homocysteine → 4,5-dihydroxy-2,3-pentanedione + L-homocysteine in the cytoplasm. S-ribosylhomocysteine cleavage enzyme (EC 4.4.1.21), encoded by HMPREF1411_RS09300. MetaNetX MNXR4623.
- L-homocysteine + L-serine → L-cystathionine + H2O in the cytoplasm. Cystathionine Beta-Synthase (EC 4.2.1.22), encoded by 1159039.3.889_8.peg. Rhea 10115; KEGG R01290; MetaNetX MNXR97019.
- L-cystathionine + H2O → 2-Oxobutanoate + L-cysteine + Ammonium in the cytoplasm. Cystathionine G-Lyase (EC 4.4.1.1), encoded by HMPREF1411_RS09295. Rhea 14008; KEGG R01001; MetaNetX MNXR97012.
- Acetyl-CoA + L-serine → O-Acetyl-L-serine + CoA in the cytoplasm. Serine acetyltransferase (EC 2.3.1.30), encoded by 1159039.3.1329_1.peg. MetaNetX MNXR4808.
- L-serine → Ammonium + Pyruvate in the cytoplasm. L-Serine Ammonia-Lyase Ec:4.3.1.17, encoded by HMPREF1411_RS06210 and HMPREF1411_RS06210. MetaNetX MNXR84190.

Genes: WP_025448364.1, HMPREF1411_RS09295, 1159039.3.889_8.peg, WP_025448342.1, WP_001155617.1, HMPREF1411_RS09800, HMPREF1411_RS06510, HMPREF1411_RS06650, HMPREF1411_RS09300, 1159039.3.1329_1.peg, HMPREF1411_RS06210